Reactions with no subsystem in an organism or community that the file does not name (part 24 of 106)
Subsystem of modelKMX_SOD (edkerk/pcSecYeastSpecies), a genome-scale metabolic model of an organism or community that the file does not name. It holds 17127 reactions and 738 genes.

4924. KLMA 30152 M8 GLNG Golgi N linked glycosylation II sec Mnn1p Mnn2p Mnn5p complex
   3 GDP-alpha-D-mannose[Golgi] + KLMA 30152 M8 GNG G3[Golgi] -> 3 GDP[Golgi] + KLMA 30152 M8 GNG G4[Golgi]  (Golgi)

4925. KLMA_30152_M8_GNG_G4 Mature
   KLMA 30152 M8 GNG G4[Golgi] -> KLMA 30152 M8 GNG G4 mature[Golgi]  (Golgi)

4926. KLMA_30155_ERAD2B
   KLMA_30155_misf -> KLMA_30155_misf_G1  (endoplasmic reticulum)

4927. KLMA_30155_ER no real function3
   KLMA_30155_misf_G1 -> KLMA_30155_misf_G2  (endoplasmic reticulum)

4928. KLMA_30155_ER no real function4
   KLMA_30155_misf_G2 -> KLMA_30155_misf_G3  (endoplasmic reticulum)

4929. KLMA 30155 GPImisfoldII
   KLMA_30155_misf_G3 -> KLMA_30155_misf_G4  (endoplasmic reticulum)

4930. KLMA_30155_Survaliancecplx formation of misfoled protein_Yos9p_Hrd3p_Hrd1p_Usa1p_Der1p
   KLMA_30155_misf_G4 -> KLMA_30155_misf_G5  (endoplasmic reticulum)

4931. KLMA 30155 ERAD sec Dsk2p Rad23p Uba1p complex
   KLMA 30155 misf G6 -> KLMA 30155 misfolding  (cytoplasm)

4932. KLMA_30155_degradation_misfolding_c
   KLMA 30155 misfolding -> KLMA 30155 subunit  (cytoplasm)

4933. r_KLMA_30155_subunit_degradation
   725 ATP + 725 H2O + KLMA 30155 subunit -> 725 H+ + 725 ADP + 725 phosphate + 33 L-glycine + 54 L-serine + 36 L-glutamate + 23 L-glutamine + 25 L-aspartate + 19 L-alanine + 32 L-asparagine + 24 L-arginine + 32 L-threonine + 8 L-cysteine + 18 L-tryptophan + 11 L-methionine + 51 L-leucine + 26 L-valine + 25 L-isoleucine + 31 L-lysine + 38 L-proline + 22 L-histidine + 31 L-phenylalanine + 20 L-tyrosine  (cytoplasm)

4934. KLMA_30155_cycle_accumulation
   KLMA_30155_misf -> KLMA_30155_misf2  (endoplasmic reticulum)

4935. KLMA_30155 Mature
   KLMA_30155[Golgi] -> KLMA 30155 mature[Golgi]  (Golgi)

4936. KLMA_30158_ERAD2B
   KLMA_30158_misf -> KLMA_30158_misf_G1  (endoplasmic reticulum)

4937. KLMA_30158_ER no real function3
   KLMA_30158_misf_G1 -> KLMA_30158_misf_G2  (endoplasmic reticulum)

4938. KLMA_30158_ER no real function4
   KLMA_30158_misf_G2 -> KLMA_30158_misf_G3  (endoplasmic reticulum)

4939. KLMA 30158 GPImisfoldII
   KLMA_30158_misf_G3 -> KLMA_30158_misf_G4  (endoplasmic reticulum)

4940. KLMA 30158 sec Cue1p Ubc6p Ubc7p Hrd1p Hrd3p Der1p complex
   KLMA_30158_misf_G4 -> KLMA_30158_misf_G5  (endoplasmic reticulum)

4941. KLMA_30158_ERADM2_sec_Cue1p_Ubc6p_Ubc7p_Doa10p_complex
   KLMA_30158_misf_G4 -> KLMA_30158_misf_G5  (endoplasmic reticulum)

4942. KLMA 30158 ERAD sec Dsk2p Rad23p Uba1p complex
   KLMA 30158 misf G6 -> KLMA 30158 misfolding  (cytoplasm)

4943. KLMA_30158_degradation_misfolding_c
   KLMA 30158 misfolding -> KLMA 30158 subunit  (cytoplasm)

4944. r_KLMA_30158_subunit_degradation
   254 ATP + 254 H2O + KLMA 30158 subunit -> 254 H+ + 254 ADP + 254 phosphate + 10 L-glycine + 8 L-serine + 8 L-glutamate + 5 L-glutamine + 2 L-aspartate + 21 L-alanine + 6 L-asparagine + 7 L-arginine + 10 L-threonine + L-cysteine + 3 L-tryptophan + 6 L-methionine + 22 L-leucine + 21 L-valine + 17 L-isoleucine + 13 L-lysine + 8 L-proline + 2 L-histidine + 11 L-phenylalanine + 16 L-tyrosine  (cytoplasm)

4945. KLMA_30158_cycle_accumulation
   KLMA_30158_misf -> KLMA_30158_misf2  (endoplasmic reticulum)

4946. KLMA_30158 Mature
   KLMA_30158[Golgi] -> KLMA 30158 mature[Golgi]  (Golgi)

4947. KLMA 30164 GPI G6 M9 ERAD2B
   KLMA_30164_GPI_G6_M9_misf -> KLMA_30164_GPI_G6_M9_misf_G1  (endoplasmic reticulum)

4948. KLMA 30164 GPI G6 M9 sec Cue1p Ubc6p Ubc7p Hrd1p Hrd3p Der1p complex
   KLMA_30164_GPI_G6_M9_misf_G4 -> KLMA_30164_GPI_G6_M9_misf_G5  (endoplasmic reticulum)

4949. KLMA 30164 GPI G6 M9 ERADM2 sec Cue1p Ubc6p Ubc7p Doa10p complex
   KLMA_30164_GPI_G6_M9_misf_G4 -> KLMA_30164_GPI_G6_M9_misf_G5  (endoplasmic reticulum)

4950. KLMA_30164_degradation_misfolding_c
   KLMA 30164 misfolding -> KLMA 30164 subunit  (cytoplasm)

4951. r_KLMA_30164_subunit_degradation
   547 ATP + 547 H2O + KLMA 30164 subunit -> 547 H+ + 547 ADP + 547 phosphate + 23 L-glycine + 45 L-serine + 10 L-glutamate + 9 L-glutamine + 13 L-aspartate + 26 L-alanine + 19 L-asparagine + 19 L-arginine + 26 L-threonine + 6 L-cysteine + 7 L-tryptophan + 12 L-methionine + 60 L-leucine + 27 L-valine + 35 L-isoleucine + 16 L-lysine + 11 L-proline + 5 L-histidine + 36 L-phenylalanine + 17 L-tyrosine  (cytoplasm)

4952. KLMA 30164 GPI G6 M9 cycle accumulation
   KLMA_30164_GPI_G6_M9_misf -> KLMA_30164_GPI_G6_M9_misf2  (endoplasmic reticulum)

4953. KLMA 30164 GPI G6 M8 GLNG Golgi N linked glycosylation I sec Och1p complex
   2 GDP-alpha-D-mannose[Golgi] + KLMA 30164 GPI G6 M8[Golgi] -> 2 GDP[Golgi] + KLMA 30164 GPI G6 M8 GNG G1[Golgi]  (Golgi)

4954. KLMA 30164 GPI G6 M8 GLNG Golgi N linked glycosylation II sec MPOLI complex
   2 GDP-alpha-D-mannose[Golgi] + KLMA 30164 GPI G6 M8 GNG G1[Golgi] -> 2 GDP[Golgi] + KLMA 30164 GPI G6 M8 GNG G2[Golgi]  (Golgi)

4955. KLMA 30164 GPI G6 M8 GLNG Golgi N linked glycosylation III sec MPoLII complex
   15.6 GDP-alpha-D-mannose[Golgi] + KLMA 30164 GPI G6 M8 GNG G2[Golgi] -> 15.6 GDP[Golgi] + KLMA 30164 GPI G6 M8 GNG G3[Golgi]  (Golgi)

4956. KLMA 30164 GPI G6 M8 GLNG Golgi N linked glycosylation II sec Mnn1p Mnn2p Mnn5p complex
   2 GDP-alpha-D-mannose[Golgi] + KLMA 30164 GPI G6 M8 GNG G3[Golgi] -> 2 GDP[Golgi] + KLMA 30164 GPI G6 M8 GNG G4[Golgi]  (Golgi)

4957. KLMA_30164_GPI_G6_M8_GNG_G4 Mature
   KLMA 30164 GPI G6 M8 GNG G4[Golgi] -> KLMA 30164 GPI G6 M8 GNG G4 mature[Golgi]  (Golgi)

4958. KLMA 30194 M9 ERAD2B
   KLMA_30194_M9_misf -> KLMA_30194_M9_misf_G1  (endoplasmic reticulum)

4959. KLMA 30194 M9 GPImisfoldII
   KLMA_30194_M9_misf_G3 -> KLMA_30194_M9_misf_G4  (endoplasmic reticulum)

4960. KLMA_30194_M9_Survaliancecplx formation of misfoled protein_Yos9p_Hrd3p_Hrd1p_Usa1p_Der1p
   KLMA_30194_M9_misf_G4 -> KLMA_30194_M9_misf_G5  (endoplasmic reticulum)

4961. KLMA_30194_degradation_misfolding_c
   KLMA 30194 misfolding -> KLMA 30194 subunit  (cytoplasm)

4962. r_KLMA_30194_subunit_degradation
   1196 ATP + 1196 H2O + KLMA 30194 subunit -> 1196 H+ + 1196 ADP + 1196 phosphate + 42 L-glycine + 95 L-serine + 70 L-glutamate + 24 L-glutamine + 71 L-aspartate + 33 L-alanine + 44 L-asparagine + 53 L-arginine + 45 L-threonine + 12 L-cysteine + 9 L-tryptophan + 23 L-methionine + 85 L-leucine + 56 L-valine + 57 L-isoleucine + 64 L-lysine + 38 L-proline + 19 L-histidine + 47 L-phenylalanine + 34 L-tyrosine  (cytoplasm)

4963. KLMA 30194 M9 cycle accumulation
   KLMA_30194_M9_misf -> KLMA_30194_M9_misf2  (endoplasmic reticulum)

4964. KLMA 30194 M8 GLNG Golgi N linked glycosylation I sec Och1p complex
   6 GDP-alpha-D-mannose[Golgi] + KLMA 30194 M8[Golgi] -> 6 GDP[Golgi] + KLMA 30194 M8 GNG G1[Golgi]  (Golgi)

4965. KLMA 30194 M8 GLNG Golgi N linked glycosylation II sec MPOLI complex
   6 GDP-alpha-D-mannose[Golgi] + KLMA 30194 M8 GNG G1[Golgi] -> 6 GDP[Golgi] + KLMA 30194 M8 GNG G2[Golgi]  (Golgi)

4966. KLMA 30194 M8 GLNG Golgi N linked glycosylation III sec MPoLII complex
   46.8 GDP-alpha-D-mannose[Golgi] + KLMA 30194 M8 GNG G2[Golgi] -> 46.8 GDP[Golgi] + KLMA 30194 M8 GNG G3[Golgi]  (Golgi)

4967. KLMA 30194 M8 GLNG Golgi N linked glycosylation II sec Mnn1p Mnn2p Mnn5p complex
   6 GDP-alpha-D-mannose[Golgi] + KLMA 30194 M8 GNG G3[Golgi] -> 6 GDP[Golgi] + KLMA 30194 M8 GNG G4[Golgi]  (Golgi)

4968. KLMA_30194_M8_GNG_G4 Mature
   KLMA 30194 M8 GNG G4[Golgi] -> KLMA 30194 M8 GNG G4 mature[Golgi]  (Golgi)

4969. KLMA_30196 folding into m
   KLMA 30196 peptide -> KLMA 30196 folding  (mitochondrion)

4970. KLMA_30196 Misfolding
   KLMA 30196 folding -> KLMA 30196 misfolding  (mitochondrion)

4971. KLMA_30196 Misfolding
   KLMA 30196 misfolding -> KLMA 30196 subunit  (mitochondrion)

4972. KLMA 30204 M9 ERAD2B
   KLMA_30204_M9_misf -> KLMA_30204_M9_misf_G1  (endoplasmic reticulum)

4973. KLMA 30204 M9 GPImisfoldII
   KLMA_30204_M9_misf_G3 -> KLMA_30204_M9_misf_G4  (endoplasmic reticulum)

4974. KLMA 30204 M9 sec Cue1p Ubc6p Ubc7p Hrd1p Hrd3p Der1p complex
   KLMA_30204_M9_misf_G4 -> KLMA_30204_M9_misf_G5  (endoplasmic reticulum)

4975. KLMA 30204 M9 ERADM2 sec Cue1p Ubc6p Ubc7p Doa10p complex
   KLMA_30204_M9_misf_G4 -> KLMA_30204_M9_misf_G5  (endoplasmic reticulum)

4976. KLMA_30204_degradation_misfolding_c
   KLMA 30204 misfolding -> KLMA 30204 subunit  (cytoplasm)

4977. r_KLMA_30204_subunit_degradation
   622 ATP + 622 H2O + KLMA 30204 subunit -> 622 H+ + 622 ADP + 622 phosphate + 39 L-glycine + 23 L-serine + 27 L-glutamate + 9 L-glutamine + 27 L-aspartate + 31 L-alanine + 25 L-asparagine + 23 L-arginine + 19 L-threonine + 7 L-cysteine + 2 L-tryptophan + 11 L-methionine + 47 L-leucine + 46 L-valine + 35 L-isoleucine + 31 L-lysine + 27 L-proline + 9 L-histidine + 26 L-phenylalanine + 16 L-tyrosine  (cytoplasm)

4978. KLMA 30204 M9 cycle accumulation
   KLMA_30204_M9_misf -> KLMA_30204_M9_misf2  (endoplasmic reticulum)

4979. KLMA 30204 M8 GLNG Golgi N linked glycosylation I sec Och1p complex
   GDP-alpha-D-mannose[Golgi] + KLMA 30204 M8[Golgi] -> GDP[Golgi] + KLMA 30204 M8 GNG G1[Golgi]  (Golgi)

4980. KLMA 30204 M8 GLNG Golgi N linked glycosylation II sec MPOLI complex
   GDP-alpha-D-mannose[Golgi] + KLMA 30204 M8 GNG G1[Golgi] -> GDP[Golgi] + KLMA 30204 M8 GNG G2[Golgi]  (Golgi)

4981. KLMA 30204 M8 GLNG Golgi N linked glycosylation III sec MPoLII complex
   7.8 GDP-alpha-D-mannose[Golgi] + KLMA 30204 M8 GNG G2[Golgi] -> 7.8 GDP[Golgi] + KLMA 30204 M8 GNG G3[Golgi]  (Golgi)

4982. KLMA 30204 M8 GLNG Golgi N linked glycosylation II sec Mnn1p Mnn2p Mnn5p complex
   GDP-alpha-D-mannose[Golgi] + KLMA 30204 M8 GNG G3[Golgi] -> GDP[Golgi] + KLMA 30204 M8 GNG G4[Golgi]  (Golgi)

4983. KLMA_30204_M8_GNG_G4 Mature
   KLMA 30204 M8 GNG G4[Golgi] -> KLMA 30204 M8 GNG G4 mature[Golgi]  (Golgi)

4984. KLMA_30208_ERAD2B
   KLMA_30208_misf -> KLMA_30208_misf_G1  (endoplasmic reticulum)

4985. KLMA_30208_ER no real function3
   KLMA_30208_misf_G1 -> KLMA_30208_misf_G2  (endoplasmic reticulum)

4986. KLMA_30208_ER no real function4
   KLMA_30208_misf_G2 -> KLMA_30208_misf_G3  (endoplasmic reticulum)

4987. KLMA 30208 GPImisfoldII
   KLMA_30208_misf_G3 -> KLMA_30208_misf_G4  (endoplasmic reticulum)

4988. KLMA_30208_Survaliancecplx formation of misfoled protein_Yos9p_Hrd3p_Hrd1p_Usa1p_Der1p
   KLMA_30208_misf_G4 -> KLMA_30208_misf_G5  (endoplasmic reticulum)

4989. KLMA 30208 ERAD sec Dsk2p Rad23p Uba1p complex
   KLMA 30208 misf G6 -> KLMA 30208 misfolding  (cytoplasm)

4990. KLMA_30208_degradation_misfolding_c
   KLMA 30208 misfolding -> KLMA 30208 subunit  (cytoplasm)

4991. r_KLMA_30208_subunit_degradation
   141 ATP + 141 H2O + KLMA 30208 subunit -> 141 H+ + 141 ADP + 141 phosphate + 7 L-glycine + 11 L-serine + 5 L-glutamate + 3 L-glutamine + 8 L-aspartate + 4 L-alanine + 8 L-asparagine + 4 L-arginine + 8 L-threonine + L-cysteine + 2 L-tryptophan + 4 L-methionine + 10 L-leucine + 5 L-valine + 6 L-isoleucine + 9 L-lysine + L-proline + 2 L-histidine + 10 L-phenylalanine + 2 L-tyrosine  (cytoplasm)

4992. KLMA_30208_cycle_accumulation
   KLMA_30208_misf -> KLMA_30208_misf2  (endoplasmic reticulum)

4993. KLMA_30208 Mature
   KLMA_30208[Golgi] -> KLMA 30208 mature[Golgi]  (Golgi)

4994. KLMA_30221_ERAD2B
   KLMA_30221_misf -> KLMA_30221_misf_G1  (endoplasmic reticulum)

4995. KLMA_30221_ER no real function3
   KLMA_30221_misf_G1 -> KLMA_30221_misf_G2  (endoplasmic reticulum)

4996. KLMA_30221_ER no real function4
   KLMA_30221_misf_G2 -> KLMA_30221_misf_G3  (endoplasmic reticulum)

4997. KLMA 30221 GPImisfoldII
   KLMA_30221_misf_G3 -> KLMA_30221_misf_G4  (endoplasmic reticulum)

4998. KLMA 30221 sec Cue1p Ubc6p Ubc7p Hrd1p Hrd3p Der1p complex
   KLMA_30221_misf_G4 -> KLMA_30221_misf_G5  (endoplasmic reticulum)

4999. KLMA_30221_ERADM2_sec_Cue1p_Ubc6p_Ubc7p_Doa10p_complex
   KLMA_30221_misf_G4 -> KLMA_30221_misf_G5  (endoplasmic reticulum)

5000. KLMA 30221 ERAD sec Dsk2p Rad23p Uba1p complex
   KLMA 30221 misf G6 -> KLMA 30221 misfolding  (cytoplasm)

5001. KLMA_30221_degradation_misfolding_c
   KLMA 30221 misfolding -> KLMA 30221 subunit  (cytoplasm)

5002. r_KLMA_30221_subunit_degradation
   673 ATP + 673 H2O + KLMA 30221 subunit -> 673 H+ + 673 ADP + 673 phosphate + 18 L-glycine + 37 L-serine + 27 L-glutamate + 14 L-glutamine + 43 L-aspartate + 20 L-alanine + 23 L-asparagine + 26 L-arginine + 28 L-threonine + 2 L-cysteine + 16 L-tryptophan + 20 L-methionine + 50 L-leucine + 34 L-valine + 28 L-isoleucine + 33 L-lysine + 23 L-proline + 25 L-histidine + 34 L-phenylalanine + 18 L-tyrosine  (cytoplasm)

5003. KLMA_30221_cycle_accumulation
   KLMA_30221_misf -> KLMA_30221_misf2  (endoplasmic reticulum)

5004. KLMA_30221 Mature
   KLMA_30221[Golgi] -> KLMA 30221 mature[Golgi]  (Golgi)

5005. KLMA_30221_mature_GLER3_final demand
   KLMA_30221_mature -> KLMA_30221_folding  (endoplasmic reticulum)

5006. KLMA_30224 folding into n
   KLMA 30224 peptide -> KLMA 30224 folding  (nucleus)

5007. KLMA_30224 Misfolding
   KLMA 30224 folding -> KLMA 30224 misfolding  (nucleus)

5008. KLMA_30224 Misfolding
   KLMA 30224 misfolding -> KLMA 30224 subunit  (nucleus)

5009. KLMA 30233 M9 ERAD2B
   KLMA_30233_M9_misf -> KLMA_30233_M9_misf_G1  (endoplasmic reticulum)

5010. KLMA 30233 M9 GPImisfoldII
   KLMA_30233_M9_misf_G3 -> KLMA_30233_M9_misf_G4  (endoplasmic reticulum)

5011. KLMA 30233 M9 sec Cue1p Ubc6p Ubc7p Hrd1p Hrd3p Der1p complex
   KLMA_30233_M9_misf_G4 -> KLMA_30233_M9_misf_G5  (endoplasmic reticulum)

5012. KLMA 30233 M9 ERADM2 sec Cue1p Ubc6p Ubc7p Doa10p complex
   KLMA_30233_M9_misf_G4 -> KLMA_30233_M9_misf_G5  (endoplasmic reticulum)

5013. KLMA_30233_degradation_misfolding_c
   KLMA 30233 misfolding -> KLMA 30233 subunit  (cytoplasm)

5014. r_KLMA_30233_subunit_degradation
   941 ATP + 941 H2O + KLMA 30233 subunit -> 941 H+ + 941 ADP + 941 phosphate + 50 L-glycine + 50 L-serine + 29 L-glutamate + 17 L-glutamine + 37 L-aspartate + 37 L-alanine + 35 L-asparagine + 28 L-arginine + 40 L-threonine + 11 L-cysteine + 24 L-tryptophan + 24 L-methionine + 75 L-leucine + 51 L-valine + 40 L-isoleucine + 37 L-lysine + 35 L-proline + 20 L-histidine + 49 L-phenylalanine + 36 L-tyrosine  (cytoplasm)

5015. KLMA 30233 M9 cycle accumulation
   KLMA_30233_M9_misf -> KLMA_30233_M9_misf2  (endoplasmic reticulum)

5016. KLMA 30233 M8 GLNG Golgi N linked glycosylation I sec Och1p complex
   3 GDP-alpha-D-mannose[Golgi] + KLMA 30233 M8[Golgi] -> 3 GDP[Golgi] + KLMA 30233 M8 GNG G1[Golgi]  (Golgi)

5017. KLMA 30233 M8 GLNG Golgi N linked glycosylation II sec MPOLI complex
   3 GDP-alpha-D-mannose[Golgi] + KLMA 30233 M8 GNG G1[Golgi] -> 3 GDP[Golgi] + KLMA 30233 M8 GNG G2[Golgi]  (Golgi)

5018. KLMA 30233 M8 GLNG Golgi N linked glycosylation III sec MPoLII complex
   23.4 GDP-alpha-D-mannose[Golgi] + KLMA 30233 M8 GNG G2[Golgi] -> 23.4 GDP[Golgi] + KLMA 30233 M8 GNG G3[Golgi]  (Golgi)

5019. KLMA 30233 M8 GLNG Golgi N linked glycosylation II sec Mnn1p Mnn2p Mnn5p complex
   3 GDP-alpha-D-mannose[Golgi] + KLMA 30233 M8 GNG G3[Golgi] -> 3 GDP[Golgi] + KLMA 30233 M8 GNG G4[Golgi]  (Golgi)

5020. KLMA_30233_M8_GNG_G4 Mature
   KLMA 30233 M8 GNG G4[Golgi] -> KLMA 30233 M8 GNG G4 mature[Golgi]  (Golgi)

5021. KLMA 30234 GPI G6 M9 ERAD2B
   KLMA_30234_GPI_G6_M9_misf -> KLMA_30234_GPI_G6_M9_misf_G1  (endoplasmic reticulum)

5022. KLMA_30234_GPI_G6_M9_Survaliancecplx formation of misfoled protein_Yos9p_Hrd3p_Hrd1p_Usa1p_Der1p
   KLMA_30234_GPI_G6_M9_misf_G4 -> KLMA_30234_GPI_G6_M9_misf_G5  (endoplasmic reticulum)

5023. KLMA_30234_degradation_misfolding_c
   KLMA 30234 misfolding -> KLMA 30234 subunit  (cytoplasm)

5024. r_KLMA_30234_subunit_degradation
   530 ATP + 530 H2O + KLMA 30234 subunit -> 530 H+ + 530 ADP + 530 phosphate + 20 L-glycine + 39 L-serine + 13 L-glutamate + 12 L-glutamine + 14 L-aspartate + 25 L-alanine + 19 L-asparagine + 12 L-arginine + 24 L-threonine + 4 L-cysteine + 7 L-tryptophan + 11 L-methionine + 53 L-leucine + 38 L-valine + 39 L-isoleucine + 11 L-lysine + 8 L-proline + 10 L-histidine + 36 L-phenylalanine + 14 L-tyrosine  (cytoplasm)

5025. KLMA 30234 GPI G6 M9 cycle accumulation
   KLMA_30234_GPI_G6_M9_misf -> KLMA_30234_GPI_G6_M9_misf2  (endoplasmic reticulum)

5026. KLMA 30234 GPI G6 M8 GLNG Golgi N linked glycosylation I sec Och1p complex
   GDP-alpha-D-mannose[Golgi] + KLMA 30234 GPI G6 M8[Golgi] -> GDP[Golgi] + KLMA 30234 GPI G6 M8 GNG G1[Golgi]  (Golgi)

5027. KLMA 30234 GPI G6 M8 GLNG Golgi N linked glycosylation II sec MPOLI complex
   GDP-alpha-D-mannose[Golgi] + KLMA 30234 GPI G6 M8 GNG G1[Golgi] -> GDP[Golgi] + KLMA 30234 GPI G6 M8 GNG G2[Golgi]  (Golgi)

5028. KLMA 30234 GPI G6 M8 GLNG Golgi N linked glycosylation III sec MPoLII complex
   7.8 GDP-alpha-D-mannose[Golgi] + KLMA 30234 GPI G6 M8 GNG G2[Golgi] -> 7.8 GDP[Golgi] + KLMA 30234 GPI G6 M8 GNG G3[Golgi]  (Golgi)

5029. KLMA 30234 GPI G6 M8 GLNG Golgi N linked glycosylation II sec Mnn1p Mnn2p Mnn5p complex
   GDP-alpha-D-mannose[Golgi] + KLMA 30234 GPI G6 M8 GNG G3[Golgi] -> GDP[Golgi] + KLMA 30234 GPI G6 M8 GNG G4[Golgi]  (Golgi)

5030. KLMA_30234_GPI_G6_M8_GNG_G4 Mature
   KLMA 30234 GPI G6 M8 GNG G4[Golgi] -> KLMA 30234 GPI G6 M8 GNG G4 mature[Golgi]  (Golgi)

5031. KLMA_30243 folding into m
   KLMA 30243 peptide -> KLMA 30243 folding  (mitochondrion)

5032. KLMA_30243 Misfolding
   KLMA 30243 folding -> KLMA 30243 misfolding  (mitochondrion)

5033. KLMA_30243 Misfolding
   KLMA 30243 misfolding -> KLMA 30243 subunit  (mitochondrion)

5034. KLMA 30247 OG M1 M9 ERAD2B
   KLMA_30247_OG_M1_M9_misf -> KLMA_30247_OG_M1_M9_misf_G1  (endoplasmic reticulum)

5035. KLMA 30247 OG M1 M9 GPImisfoldII
   KLMA_30247_OG_M1_M9_misf_G3 -> KLMA_30247_OG_M1_M9_misf_G4  (endoplasmic reticulum)

5036. KLMA 30247 OG M1 M9 sec Cue1p Ubc6p Ubc7p Hrd1p Hrd3p Der1p complex
   KLMA_30247_OG_M1_M9_misf_G4 -> KLMA_30247_OG_M1_M9_misf_G5  (endoplasmic reticulum)

5037. KLMA 30247 OG M1 M9 ERADM2 sec Cue1p Ubc6p Ubc7p Doa10p complex
   KLMA_30247_OG_M1_M9_misf_G4 -> KLMA_30247_OG_M1_M9_misf_G5  (endoplasmic reticulum)

5038. KLMA_30247_degradation_misfolding_c
   KLMA 30247 misfolding -> KLMA 30247 subunit  (cytoplasm)

5039. r_KLMA_30247_subunit_degradation
   962 ATP + 962 H2O + KLMA 30247 subunit -> 962 H+ + 962 ADP + 962 phosphate + 33 L-glycine + 57 L-serine + 46 L-glutamate + 20 L-glutamine + 40 L-aspartate + 43 L-alanine + 34 L-asparagine + 43 L-arginine + 44 L-threonine + 11 L-cysteine + 8 L-tryptophan + 19 L-methionine + 67 L-leucine + 62 L-valine + 39 L-isoleucine + 54 L-lysine + 44 L-proline + 16 L-histidine + 33 L-phenylalanine + 28 L-tyrosine  (cytoplasm)

5040. KLMA 30247 OG M1 M9 cycle accumulation
   KLMA_30247_OG_M1_M9_misf -> KLMA_30247_OG_M1_M9_misf2  (endoplasmic reticulum)

5041. KLMA 30247 OG M1 M8 GLNG Golgi N linked glycosylation I sec Och1p complex
   3 GDP-alpha-D-mannose[Golgi] + KLMA 30247 OG M1 M8[Golgi] -> 3 GDP[Golgi] + KLMA 30247 OG M1 M8 GNG G1[Golgi]  (Golgi)

5042. KLMA 30247 OG M1 M8 GLNG Golgi N linked glycosylation II sec MPOLI complex
   3 GDP-alpha-D-mannose[Golgi] + KLMA 30247 OG M1 M8 GNG G1[Golgi] -> 3 GDP[Golgi] + KLMA 30247 OG M1 M8 GNG G2[Golgi]  (Golgi)

5043. KLMA 30247 OG M1 M8 GLNG Golgi N linked glycosylation III sec MPoLII complex
   23.4 GDP-alpha-D-mannose[Golgi] + KLMA 30247 OG M1 M8 GNG G2[Golgi] -> 23.4 GDP[Golgi] + KLMA 30247 OG M1 M8 GNG G3[Golgi]  (Golgi)

5044. KLMA 30247 OG M1 M8 GLNG Golgi N linked glycosylation II sec Mnn1p Mnn2p Mnn5p complex
   3 GDP-alpha-D-mannose[Golgi] + KLMA 30247 OG M1 M8 GNG G3[Golgi] -> 3 GDP[Golgi] + KLMA 30247 OG M1 M8 GNG G4[Golgi]  (Golgi)

5045. KLMA 30247 OG M1 M8 GNG G4 GLOG Golgi O linked manosylation I sec Kre2p ktr1p ktr3p complex
   3 GDP-alpha-D-mannose[Golgi] + KLMA 30247 OG M1 M8 GNG G4[Golgi] -> 3 GDP[Golgi] + KLMA 30247 OG M1 M8 GNG G4 GOG G1[Golgi]  (Golgi)

5046. KLMA 30247 OG M1 M8 GNG G4 GLOG Golgi O linked manosylation II sec Mnn1p complex
   2 GDP-alpha-D-mannose[Golgi] + KLMA 30247 OG M1 M8 GNG G4 GOG G1[Golgi] -> 2 GDP[Golgi] + KLMA 30247 OG M1 M8 GNG G4 GOG G2[Golgi]  (Golgi)

5047. KLMA_30247_OG_M1_M8_GNG_G4_GOG_G2 Mature
   KLMA 30247 OG M1 M8 GNG G4 GOG G2[Golgi] -> KLMA 30247 OG M1 M8 GNG G4 GOG G2 mature[Golgi]  (Golgi)

5048. KLMA_30247_OG_M1_M8_GNG_G4_GOG_G2_mature_GLER3_final demand
   KLMA_30247_mature -> KLMA_30247_folding  (endoplasmic reticulum)

5049. KLMA_30267_ERAD2B
   KLMA_30267_misf -> KLMA_30267_misf_G1  (endoplasmic reticulum)

5050. KLMA_30267_ER no real function3
   KLMA_30267_misf_G1 -> KLMA_30267_misf_G2  (endoplasmic reticulum)

5051. KLMA_30267_ER no real function4
   KLMA_30267_misf_G2 -> KLMA_30267_misf_G3  (endoplasmic reticulum)

5052. KLMA 30267 GPImisfoldII
   KLMA_30267_misf_G3 -> KLMA_30267_misf_G4  (endoplasmic reticulum)

5053. KLMA_30267_Survaliancecplx formation of misfoled protein_Yos9p_Hrd3p_Hrd1p_Usa1p_Der1p
   KLMA_30267_misf_G4 -> KLMA_30267_misf_G5  (endoplasmic reticulum)

5054. KLMA 30267 ERAD sec Dsk2p Rad23p Uba1p complex
   KLMA 30267 misf G6 -> KLMA 30267 misfolding  (cytoplasm)

5055. KLMA_30267_degradation_misfolding_c
   KLMA 30267 misfolding -> KLMA 30267 subunit  (cytoplasm)

5056. r_KLMA_30267_subunit_degradation
   352 ATP + 352 H2O + KLMA 30267 subunit -> 352 H+ + 352 ADP + 352 phosphate + 22 L-glycine + 14 L-serine + 16 L-glutamate + 6 L-glutamine + 16 L-aspartate + 34 L-alanine + 9 L-asparagine + 14 L-arginine + 13 L-threonine + 3 L-cysteine + 5 L-tryptophan + 7 L-methionine + 21 L-leucine + 18 L-valine + 11 L-isoleucine + 13 L-lysine + 21 L-proline + 8 L-histidine + 8 L-phenylalanine + 13 L-tyrosine  (cytoplasm)

5057. KLMA_30267_cycle_accumulation
   KLMA_30267_misf -> KLMA_30267_misf2  (endoplasmic reticulum)

5058. KLMA_30267 Mature
   KLMA_30267[Golgi] -> KLMA 30267 mature[Golgi]  (Golgi)

5059. KLMA 30269 M9 ERAD2B
   KLMA_30269_M9_misf -> KLMA_30269_M9_misf_G1  (endoplasmic reticulum)

5060. KLMA 30269 M9 GPImisfoldII
   KLMA_30269_M9_misf_G3 -> KLMA_30269_M9_misf_G4  (endoplasmic reticulum)

5061. KLMA 30269 M9 sec Cue1p Ubc6p Ubc7p Hrd1p Hrd3p Der1p complex
   KLMA_30269_M9_misf_G4 -> KLMA_30269_M9_misf_G5  (endoplasmic reticulum)

5062. KLMA 30269 M9 ERADM2 sec Cue1p Ubc6p Ubc7p Doa10p complex
   KLMA_30269_M9_misf_G4 -> KLMA_30269_M9_misf_G5  (endoplasmic reticulum)

5063. KLMA_30269_degradation_misfolding_c
   KLMA 30269 misfolding -> KLMA 30269 subunit  (cytoplasm)

5064. r_KLMA_30269_subunit_degradation
   702 ATP + 702 H2O + KLMA 30269 subunit -> 702 H+ + 702 ADP + 702 phosphate + 20 L-glycine + 36 L-serine + 8 L-glutamate + 17 L-glutamine + 20 L-aspartate + 29 L-alanine + 17 L-asparagine + 19 L-arginine + 33 L-threonine + 8 L-cysteine + 15 L-tryptophan + 9 L-methionine + 79 L-leucine + 45 L-valine + 37 L-isoleucine + 23 L-lysine + 26 L-proline + 7 L-histidine + 64 L-phenylalanine + 29 L-tyrosine  (cytoplasm)

5065. KLMA 30269 M9 cycle accumulation
   KLMA_30269_M9_misf -> KLMA_30269_M9_misf2  (endoplasmic reticulum)

5066. KLMA 30269 M8 GLNG Golgi N linked glycosylation I sec Och1p complex
   2 GDP-alpha-D-mannose[Golgi] + KLMA 30269 M8[Golgi] -> 2 GDP[Golgi] + KLMA 30269 M8 GNG G1[Golgi]  (Golgi)

5067. KLMA 30269 M8 GLNG Golgi N linked glycosylation II sec MPOLI complex
   2 GDP-alpha-D-mannose[Golgi] + KLMA 30269 M8 GNG G1[Golgi] -> 2 GDP[Golgi] + KLMA 30269 M8 GNG G2[Golgi]  (Golgi)

5068. KLMA 30269 M8 GLNG Golgi N linked glycosylation III sec MPoLII complex
   15.6 GDP-alpha-D-mannose[Golgi] + KLMA 30269 M8 GNG G2[Golgi] -> 15.6 GDP[Golgi] + KLMA 30269 M8 GNG G3[Golgi]  (Golgi)

5069. KLMA 30269 M8 GLNG Golgi N linked glycosylation II sec Mnn1p Mnn2p Mnn5p complex
   2 GDP-alpha-D-mannose[Golgi] + KLMA 30269 M8 GNG G3[Golgi] -> 2 GDP[Golgi] + KLMA 30269 M8 GNG G4[Golgi]  (Golgi)

5070. KLMA_30269_M8_GNG_G4 Mature
   KLMA 30269 M8 GNG G4[Golgi] -> KLMA 30269 M8 GNG G4 mature[Golgi]  (Golgi)

5071. KLMA_30274_ERAD2B
   KLMA_30274_misf -> KLMA_30274_misf_G1  (endoplasmic reticulum)

5072. KLMA_30274_ER no real function3
   KLMA_30274_misf_G1 -> KLMA_30274_misf_G2  (endoplasmic reticulum)

5073. KLMA_30274_ER no real function4
   KLMA_30274_misf_G2 -> KLMA_30274_misf_G3  (endoplasmic reticulum)

5074. KLMA 30274 GPImisfoldII
   KLMA_30274_misf_G3 -> KLMA_30274_misf_G4  (endoplasmic reticulum)

5075. KLMA 30274 sec Cue1p Ubc6p Ubc7p Hrd1p Hrd3p Der1p complex
   KLMA_30274_misf_G4 -> KLMA_30274_misf_G5  (endoplasmic reticulum)

5076. KLMA_30274_ERADM2_sec_Cue1p_Ubc6p_Ubc7p_Doa10p_complex
   KLMA_30274_misf_G4 -> KLMA_30274_misf_G5  (endoplasmic reticulum)

5077. KLMA 30274 ERAD sec Dsk2p Rad23p Uba1p complex
   KLMA 30274 misf G6 -> KLMA 30274 misfolding  (cytoplasm)

5078. KLMA_30274_degradation_misfolding_c
   KLMA 30274 misfolding -> KLMA 30274 subunit  (cytoplasm)

5079. r_KLMA_30274_subunit_degradation
   605 ATP + 605 H2O + KLMA 30274 subunit -> 605 H+ + 605 ADP + 605 phosphate + 41 L-glycine + 45 L-serine + 27 L-glutamate + 16 L-glutamine + 27 L-aspartate + 32 L-alanine + 22 L-asparagine + 13 L-arginine + 29 L-threonine + 2 L-cysteine + 2 L-tryptophan + 9 L-methionine + 48 L-leucine + 38 L-valine + 23 L-isoleucine + 38 L-lysine + 17 L-proline + 11 L-histidine + 19 L-phenylalanine + 8 L-tyrosine  (cytoplasm)

5080. KLMA_30274_cycle_accumulation
   KLMA_30274_misf -> KLMA_30274_misf2  (endoplasmic reticulum)

5081. KLMA_30274 Mature
   KLMA_30274[Golgi] -> KLMA 30274 mature[Golgi]  (Golgi)

5082. KLMA_30274_mature_GLER3_final demand
   KLMA_30274_mature -> KLMA_30274_folding  (endoplasmic reticulum)

5083. KLMA 30276 M9 ERAD2B
   KLMA_30276_M9_misf -> KLMA_30276_M9_misf_G1  (endoplasmic reticulum)

5084. KLMA 30276 M9 GPImisfoldII
   KLMA_30276_M9_misf_G3 -> KLMA_30276_M9_misf_G4  (endoplasmic reticulum)

5085. KLMA_30276_M9_Survaliancecplx formation of misfoled protein_Yos9p_Hrd3p_Hrd1p_Usa1p_Der1p
   KLMA_30276_M9_misf_G4 -> KLMA_30276_M9_misf_G5  (endoplasmic reticulum)

5086. KLMA_30276_degradation_misfolding_c
   KLMA 30276 misfolding -> KLMA 30276 subunit  (cytoplasm)

5087. r_KLMA_30276_subunit_degradation
   730 ATP + 730 H2O + KLMA 30276 subunit -> 730 H+ + 730 ADP + 730 phosphate + 40 L-glycine + 48 L-serine + 18 L-glutamate + 13 L-glutamine + 12 L-aspartate + 49 L-alanine + 13 L-asparagine + 22 L-arginine + 36 L-threonine + 11 L-cysteine + 14 L-tryptophan + 14 L-methionine + 60 L-leucine + 58 L-valine + 55 L-isoleucine + 31 L-lysine + 14 L-proline + 10 L-histidine + 23 L-phenylalanine + 22 L-tyrosine  (cytoplasm)

5088. KLMA 30276 M9 cycle accumulation
   KLMA_30276_M9_misf -> KLMA_30276_M9_misf2  (endoplasmic reticulum)

5089. KLMA 30276 M8 GLNG Golgi N linked glycosylation I sec Och1p complex
   GDP-alpha-D-mannose[Golgi] + KLMA 30276 M8[Golgi] -> GDP[Golgi] + KLMA 30276 M8 GNG G1[Golgi]  (Golgi)

5090. KLMA 30276 M8 GLNG Golgi N linked glycosylation II sec MPOLI complex
   GDP-alpha-D-mannose[Golgi] + KLMA 30276 M8 GNG G1[Golgi] -> GDP[Golgi] + KLMA 30276 M8 GNG G2[Golgi]  (Golgi)

5091. KLMA 30276 M8 GLNG Golgi N linked glycosylation III sec MPoLII complex
   7.8 GDP-alpha-D-mannose[Golgi] + KLMA 30276 M8 GNG G2[Golgi] -> 7.8 GDP[Golgi] + KLMA 30276 M8 GNG G3[Golgi]  (Golgi)

5092. KLMA 30276 M8 GLNG Golgi N linked glycosylation II sec Mnn1p Mnn2p Mnn5p complex
   GDP-alpha-D-mannose[Golgi] + KLMA 30276 M8 GNG G3[Golgi] -> GDP[Golgi] + KLMA 30276 M8 GNG G4[Golgi]  (Golgi)

5093. KLMA_30276_M8_GNG_G4 Mature
   KLMA 30276 M8 GNG G4[Golgi] -> KLMA 30276 M8 GNG G4 mature[Golgi]  (Golgi)

5094. KLMA 30281 M9 ERAD2B
   KLMA_30281_M9_misf -> KLMA_30281_M9_misf_G1  (endoplasmic reticulum)

5095. KLMA 30281 M9 GPImisfoldII
   KLMA_30281_M9_misf_G3 -> KLMA_30281_M9_misf_G4  (endoplasmic reticulum)

5096. KLMA_30281_M9_Survaliancecplx formation of misfoled protein_Yos9p_Hrd3p_Hrd1p_Usa1p_Der1p
   KLMA_30281_M9_misf_G4 -> KLMA_30281_M9_misf_G5  (endoplasmic reticulum)

5097. KLMA_30281_degradation_misfolding_c
   KLMA 30281 misfolding -> KLMA 30281 subunit  (cytoplasm)

5098. r_KLMA_30281_subunit_degradation
   656 ATP + 656 H2O + KLMA 30281 subunit -> 656 H+ + 656 ADP + 656 phosphate + 38 L-glycine + 47 L-serine + 38 L-glutamate + 21 L-glutamine + 22 L-aspartate + 29 L-alanine + 22 L-asparagine + 15 L-arginine + 34 L-threonine + 11 L-cysteine + 5 L-tryptophan + 8 L-methionine + 51 L-leucine + 38 L-valine + 18 L-isoleucine + 33 L-lysine + 31 L-proline + 12 L-histidine + 19 L-phenylalanine + 14 L-tyrosine  (cytoplasm)

5099. KLMA 30281 M9 cycle accumulation
   KLMA_30281_M9_misf -> KLMA_30281_M9_misf2  (endoplasmic reticulum)

5100. KLMA 30281 M8 GLNG Golgi N linked glycosylation I sec Och1p complex
   3 GDP-alpha-D-mannose[Golgi] + KLMA 30281 M8[Golgi] -> 3 GDP[Golgi] + KLMA 30281 M8 GNG G1[Golgi]  (Golgi)

5101. KLMA 30281 M8 GLNG Golgi N linked glycosylation II sec MPOLI complex
   3 GDP-alpha-D-mannose[Golgi] + KLMA 30281 M8 GNG G1[Golgi] -> 3 GDP[Golgi] + KLMA 30281 M8 GNG G2[Golgi]  (Golgi)

5102. KLMA 30281 M8 GLNG Golgi N linked glycosylation III sec MPoLII complex
   23.4 GDP-alpha-D-mannose[Golgi] + KLMA 30281 M8 GNG G2[Golgi] -> 23.4 GDP[Golgi] + KLMA 30281 M8 GNG G3[Golgi]  (Golgi)

5103. KLMA 30281 M8 GLNG Golgi N linked glycosylation II sec Mnn1p Mnn2p Mnn5p complex
   3 GDP-alpha-D-mannose[Golgi] + KLMA 30281 M8 GNG G3[Golgi] -> 3 GDP[Golgi] + KLMA 30281 M8 GNG G4[Golgi]  (Golgi)

5104. KLMA_30281_M8_GNG_G4 Mature
   KLMA 30281 M8 GNG G4[Golgi] -> KLMA 30281 M8 GNG G4 mature[Golgi]  (Golgi)

5105. KLMA 30281 M8 GNG G4 mature transportFromGolgiToOthercompartment
   KLMA 30281 M8 GNG G4 mature[Golgi] -> KLMA 30281 folding[Golgi]  (Golgi)

5106. KLMA_30292 folding into m
   KLMA 30292 peptide -> KLMA 30292 folding  (mitochondrion)

5107. KLMA_30292 Misfolding
   KLMA 30292 folding -> KLMA 30292 misfolding  (mitochondrion)

5108. KLMA_30292 Misfolding
   KLMA 30292 misfolding -> KLMA 30292 subunit  (mitochondrion)

5109. KLMA_30300 folding into n
   KLMA 30300 peptide -> KLMA 30300 folding  (nucleus)

5110. KLMA_30300 Misfolding
   KLMA 30300 folding -> KLMA 30300 misfolding  (nucleus)

5111. KLMA_30300 Misfolding
   KLMA 30300 misfolding -> KLMA 30300 subunit  (nucleus)

5112. KLMA 30302 M9 ERAD2B
   KLMA_30302_M9_misf -> KLMA_30302_M9_misf_G1  (endoplasmic reticulum)

5113. KLMA 30302 M9 GPImisfoldII
   KLMA_30302_M9_misf_G3 -> KLMA_30302_M9_misf_G4  (endoplasmic reticulum)

5114. KLMA 30302 M9 sec Cue1p Ubc6p Ubc7p Hrd1p Hrd3p Der1p complex
   KLMA_30302_M9_misf_G4 -> KLMA_30302_M9_misf_G5  (endoplasmic reticulum)

5115. KLMA 30302 M9 ERADM2 sec Cue1p Ubc6p Ubc7p Doa10p complex
   KLMA_30302_M9_misf_G4 -> KLMA_30302_M9_misf_G5  (endoplasmic reticulum)

5116. KLMA_30302_degradation_misfolding_c
   KLMA 30302 misfolding -> KLMA 30302 subunit  (cytoplasm)

5117. r_KLMA_30302_subunit_degradation
   1277 ATP + 1277 H2O + KLMA 30302 subunit -> 1277 H+ + 1277 ADP + 1277 phosphate + 58 L-glycine + 81 L-serine + 32 L-glutamate + 41 L-glutamine + 47 L-aspartate + 53 L-alanine + 45 L-asparagine + 30 L-arginine + 55 L-threonine + 19 L-cysteine + 21 L-tryptophan + 24 L-methionine + 124 L-leucine + 62 L-valine + 89 L-isoleucine + 43 L-lysine + 37 L-proline + 22 L-histidine + 68 L-phenylalanine + 33 L-tyrosine  (cytoplasm)

5118. KLMA 30302 M9 cycle accumulation
   KLMA_30302_M9_misf -> KLMA_30302_M9_misf2  (endoplasmic reticulum)

5119. KLMA 30302 M8 GLNG Golgi N linked glycosylation I sec Och1p complex
   3 GDP-alpha-D-mannose[Golgi] + KLMA 30302 M8[Golgi] -> 3 GDP[Golgi] + KLMA 30302 M8 GNG G1[Golgi]  (Golgi)

5120. KLMA 30302 M8 GLNG Golgi N linked glycosylation II sec MPOLI complex
   3 GDP-alpha-D-mannose[Golgi] + KLMA 30302 M8 GNG G1[Golgi] -> 3 GDP[Golgi] + KLMA 30302 M8 GNG G2[Golgi]  (Golgi)

5121. KLMA 30302 M8 GLNG Golgi N linked glycosylation III sec MPoLII complex
   23.4 GDP-alpha-D-mannose[Golgi] + KLMA 30302 M8 GNG G2[Golgi] -> 23.4 GDP[Golgi] + KLMA 30302 M8 GNG G3[Golgi]  (Golgi)

5122. KLMA 30302 M8 GLNG Golgi N linked glycosylation II sec Mnn1p Mnn2p Mnn5p complex
   3 GDP-alpha-D-mannose[Golgi] + KLMA 30302 M8 GNG G3[Golgi] -> 3 GDP[Golgi] + KLMA 30302 M8 GNG G4[Golgi]  (Golgi)

5123. KLMA_30302_M8_GNG_G4 Mature
   KLMA 30302 M8 GNG G4[Golgi] -> KLMA 30302 M8 GNG G4 mature[Golgi]  (Golgi)

5124. KLMA 30305 M9 ERAD2B
   KLMA_30305_M9_misf -> KLMA_30305_M9_misf_G1  (endoplasmic reticulum)

5125. KLMA 30305 M9 GPImisfoldII
   KLMA_30305_M9_misf_G3 -> KLMA_30305_M9_misf_G4  (endoplasmic reticulum)

5126. KLMA_30305_M9_Survaliancecplx formation of misfoled protein_Yos9p_Hrd3p_Hrd1p_Usa1p_Der1p
   KLMA_30305_M9_misf_G4 -> KLMA_30305_M9_misf_G5  (endoplasmic reticulum)

5127. KLMA_30305_degradation_misfolding_c
   KLMA 30305 misfolding -> KLMA 30305 subunit  (cytoplasm)

5128. r_KLMA_30305_subunit_degradation
   915 ATP + 915 H2O + KLMA 30305 subunit -> 915 H+ + 915 ADP + 915 phosphate + 49 L-glycine + 60 L-serine + 27 L-glutamate + 14 L-glutamine + 26 L-aspartate + 78 L-alanine + 19 L-asparagine + 21 L-arginine + 49 L-threonine + 10 L-cysteine + 13 L-tryptophan + 24 L-methionine + 66 L-leucine + 61 L-valine + 61 L-isoleucine + 27 L-lysine + 25 L-proline + 7 L-histidine + 34 L-phenylalanine + 34 L-tyrosine  (cytoplasm)

5129. KLMA 30305 M9 cycle accumulation
   KLMA_30305_M9_misf -> KLMA_30305_M9_misf2  (endoplasmic reticulum)

5130. KLMA 30305 M8 GLNG Golgi N linked glycosylation I sec Och1p complex
   2 GDP-alpha-D-mannose[Golgi] + KLMA 30305 M8[Golgi] -> 2 GDP[Golgi] + KLMA 30305 M8 GNG G1[Golgi]  (Golgi)

5131. KLMA 30305 M8 GLNG Golgi N linked glycosylation II sec MPOLI complex
   2 GDP-alpha-D-mannose[Golgi] + KLMA 30305 M8 GNG G1[Golgi] -> 2 GDP[Golgi] + KLMA 30305 M8 GNG G2[Golgi]  (Golgi)

5132. KLMA 30305 M8 GLNG Golgi N linked glycosylation III sec MPoLII complex
   15.6 GDP-alpha-D-mannose[Golgi] + KLMA 30305 M8 GNG G2[Golgi] -> 15.6 GDP[Golgi] + KLMA 30305 M8 GNG G3[Golgi]  (Golgi)

5133. KLMA 30305 M8 GLNG Golgi N linked glycosylation II sec Mnn1p Mnn2p Mnn5p complex
   2 GDP-alpha-D-mannose[Golgi] + KLMA 30305 M8 GNG G3[Golgi] -> 2 GDP[Golgi] + KLMA 30305 M8 GNG G4[Golgi]  (Golgi)

5134. KLMA_30305_M8_GNG_G4 Mature
   KLMA 30305 M8 GNG G4[Golgi] -> KLMA 30305 M8 GNG G4 mature[Golgi]  (Golgi)

5135. KLMA_30310_ERAD2B
   KLMA_30310_misf -> KLMA_30310_misf_G1  (endoplasmic reticulum)

5136. KLMA_30310_ER no real function3
   KLMA_30310_misf_G1 -> KLMA_30310_misf_G2  (endoplasmic reticulum)

5137. KLMA_30310_ER no real function4
   KLMA_30310_misf_G2 -> KLMA_30310_misf_G3  (endoplasmic reticulum)

5138. KLMA 30310 GPImisfoldII
   KLMA_30310_misf_G3 -> KLMA_30310_misf_G4  (endoplasmic reticulum)

5139. KLMA_30310_Survaliancecplx formation of misfoled protein_Yos9p_Hrd3p_Hrd1p_Usa1p_Der1p
   KLMA_30310_misf_G4 -> KLMA_30310_misf_G5  (endoplasmic reticulum)

5140. KLMA 30310 ERAD sec Dsk2p Rad23p Uba1p complex
   KLMA 30310 misf G6 -> KLMA 30310 misfolding  (cytoplasm)

5141. KLMA_30310_degradation_misfolding_c
   KLMA 30310 misfolding -> KLMA 30310 subunit  (cytoplasm)

5142. r_KLMA_30310_subunit_degradation
   640 ATP + 640 H2O + KLMA 30310 subunit -> 640 H+ + 640 ADP + 640 phosphate + 48 L-glycine + 36 L-serine + 12 L-glutamate + 10 L-glutamine + 18 L-aspartate + 42 L-alanine + 18 L-asparagine + 19 L-arginine + 28 L-threonine + 11 L-cysteine + 10 L-tryptophan + 12 L-methionine + 60 L-leucine + 37 L-valine + 40 L-isoleucine + 22 L-lysine + 19 L-proline + 5 L-histidine + 28 L-phenylalanine + 19 L-tyrosine  (cytoplasm)

5143. KLMA_30310_cycle_accumulation
   KLMA_30310_misf -> KLMA_30310_misf2  (endoplasmic reticulum)

5144. KLMA_30310 Mature
   KLMA_30310[Golgi] -> KLMA 30310 mature[Golgi]  (Golgi)

5145. KLMA_30312 folding into m
   KLMA 30312 peptide -> KLMA 30312 folding  (mitochondrion)

5146. KLMA_30312 Misfolding
   KLMA 30312 folding -> KLMA 30312 misfolding  (mitochondrion)

5147. KLMA_30312 Misfolding
   KLMA 30312 misfolding -> KLMA 30312 subunit  (mitochondrion)

5148. KLMA_30325 folding into p
   KLMA 30325 peptide -> KLMA 30325 folding  (peroxisome)

5149. KLMA_30325 Misfolding
   KLMA 30325 folding -> KLMA 30325 misfolding  (peroxisome)

5150. KLMA_30325 Misfolding
   KLMA 30325 misfolding -> KLMA 30325 subunit  (peroxisome)

5151. KLMA_30327_ERAD2B
   KLMA_30327_misf -> KLMA_30327_misf_G1  (endoplasmic reticulum)

5152. KLMA_30327_ER no real function3
   KLMA_30327_misf_G1 -> KLMA_30327_misf_G2  (endoplasmic reticulum)

5153. KLMA_30327_ER no real function4
   KLMA_30327_misf_G2 -> KLMA_30327_misf_G3  (endoplasmic reticulum)

5154. KLMA 30327 GPImisfoldII
   KLMA_30327_misf_G3 -> KLMA_30327_misf_G4  (endoplasmic reticulum)

5155. KLMA 30327 sec Cue1p Ubc6p Ubc7p Hrd1p Hrd3p Der1p complex
   KLMA_30327_misf_G4 -> KLMA_30327_misf_G5  (endoplasmic reticulum)

5156. KLMA_30327_ERADM2_sec_Cue1p_Ubc6p_Ubc7p_Doa10p_complex
   KLMA_30327_misf_G4 -> KLMA_30327_misf_G5  (endoplasmic reticulum)

5157. KLMA 30327 ERAD sec Dsk2p Rad23p Uba1p complex
   KLMA 30327 misf G6 -> KLMA 30327 misfolding  (cytoplasm)

5158. KLMA_30327_degradation_misfolding_c
   KLMA 30327 misfolding -> KLMA 30327 subunit  (cytoplasm)

5159. r_KLMA_30327_subunit_degradation
   932 ATP + 932 H2O + KLMA 30327 subunit -> 932 H+ + 932 ADP + 932 phosphate + 35 L-glycine + 57 L-serine + 40 L-glutamate + 19 L-glutamine + 39 L-aspartate + 48 L-alanine + 32 L-asparagine + 42 L-arginine + 38 L-threonine + 8 L-cysteine + 6 L-tryptophan + 16 L-methionine + 68 L-leucine + 57 L-valine + 55 L-isoleucine + 53 L-lysine + 37 L-proline + 19 L-histidine + 30 L-phenylalanine + 19 L-tyrosine  (cytoplasm)

5160. KLMA_30327_cycle_accumulation
   KLMA_30327_misf -> KLMA_30327_misf2  (endoplasmic reticulum)

5161. KLMA_30327 Mature
   KLMA_30327[Golgi] -> KLMA 30327 mature[Golgi]  (Golgi)

5162. KLMA_30327_mature_GLER3_final demand
   KLMA_30327_mature -> KLMA_30327_folding  (endoplasmic reticulum)

5163. KLMA_30348_ERAD2B
   KLMA_30348_misf -> KLMA_30348_misf_G1  (endoplasmic reticulum)

5164. KLMA_30348_ER no real function3
   KLMA_30348_misf_G1 -> KLMA_30348_misf_G2  (endoplasmic reticulum)

5165. KLMA_30348_ER no real function4
   KLMA_30348_misf_G2 -> KLMA_30348_misf_G3  (endoplasmic reticulum)

5166. KLMA 30348 GPImisfoldII
   KLMA_30348_misf_G3 -> KLMA_30348_misf_G4  (endoplasmic reticulum)

5167. KLMA 30348 sec Cue1p Ubc6p Ubc7p Hrd1p Hrd3p Der1p complex
   KLMA_30348_misf_G4 -> KLMA_30348_misf_G5  (endoplasmic reticulum)

5168. KLMA_30348_ERADM2_sec_Cue1p_Ubc6p_Ubc7p_Doa10p_complex
   KLMA_30348_misf_G4 -> KLMA_30348_misf_G5  (endoplasmic reticulum)